One subsystem of Shigella_1 (cgj-tang/MAMBO_MCMC_run), a genome-scale metabolic model of Shigella flexneri 2a str. 301: 17 reactions and 27 genes.
The model file names no subsystems; reactions are grouped by the subsystem or pathway that their identifiers have in BiGG, VMH, KEGG or MetaCyc, so a group may be only a fragment of its pathway.

1. Glycerate NAD oxidoreductase, EC 1.1.1.60
   NAD + Glycerate <-> NADH + H+ + Tartronate semialdehyde  (cytosol_0)
   Genes: (fig|198214.7.peg.3756) or (fig|198214.7.peg.3756)

2. hydroxypyruvate aldose ketose isomerase, EC 5.3.1.22
   Hydroxypyruvate <-> Tartronate semialdehyde  (cytosol_0)
   Genes: fig|198214.7.peg.512

3. Glycerate NADP oxidoreductase, EC 1.1.1.60
   NADP + Glycerate <-> NADPH + H+ + Tartronate semialdehyde  (cytosol_0)
   Genes: (fig|198214.7.peg.3756) or (fig|198214.7.peg.3756)

4. isocitrate glyoxylate lyase succinate forming, EC 4.1.3.1
   Isocitrate <-> Succinate + Glyoxalate  (cytosol_0)
   Genes: fig|198214.7.peg.4808

5. glyoxylate carboxy lyase dimerizing tartronate semialdehyde forming, EC 4.1.1.47
   2 Glyoxalate + H+ -> CO2 + Tartronate semialdehyde  (cytosol_0)
   Genes: fig|198214.7.peg.511

6. 4 hydroxy 2 oxoglutarate glyoxylate lyase pyruvate forming, EC 4.1.3.16, 4.1.3.42
   4-Hydroxy-2-oxoglutarate <-> Pyruvate + Glyoxalate  (cytosol_0)
   Genes: ((fig|198214.7.peg.2216) and (fig|198214.7.peg.2216)) or (fig|198214.7.peg.2216)

7. 2 oxoglutarate glyoxylate succinaldehydetransferase decarboxylating, EC 2.2.1.5
   CO2 + 2-Hydroxy-3-oxoadipate <-> 2-Oxoglutarate + Glyoxalate + H+  (cytosol_0)
   Genes: fig|198214.7.peg.2807

8. R tartrate hydro lyase oxaloacetate forming, EC 4.2.1.32
   Tartrate -> H2O + Oxaloacetate  (cytosol_0)
   Genes: (fig|198214.7.peg.3682) or (fig|198214.7.peg.3681)

9. rxn03440, EC 4.2.1.148
   L-erythro-3-Methylmalyl-CoA <-> H2O + Mesaconyl-CoA  (cytosol_0)
   Genes: (fig|198214.7.peg.4622) or (fig|198214.7.peg.2889)

10. hydrogen-peroxide:hydrogen-peroxide oxidoreductase, EC 1.11.1.21, 1.11.1.6
   2 H2O2 -> 2 H2O + O2  (cytosol_0)
   Genes: ((fig|198214.7.peg.1766) or (fig|198214.7.peg.4737)) or ((fig|198214.7.peg.1766) or (fig|198214.7.peg.4737))

11. 10-Formyltetrahydrofolate amidohydrolase, EC 3.5.1.10
   H2O + 10-Formyltetrahydrofolate -> Formate + H+ + Tetrahydrofolate  (cytosol_0)
   Genes: fig|198214.7.peg.1450

12. Formate:NAD+ oxidoreductase, EC 1.17.1.9, 1.2.1.2
   NAD + Formate -> NADH + CO2  (cytosol_0)
   Genes: (fig|198214.7.peg.2072) or (fig|198214.7.peg.2074) or (fig|198214.7.peg.2073) or (fig|198214.7.peg.1815) or (fig|198214.7.peg.4678) or (fig|198214.7.peg.4676) or (fig|198214.7.peg.4677) or (fig|198214.7.peg.4679)

13. glycine synthase, EC 1.4.4.2, 1.8.1.4, 2.1.2.10
   NAD + Glycine + Tetrahydrofolate <-> NADH + CO2 + NH3 + 5-10-Methylenetetrahydrofolate  (cytosol_0)
   Genes: fig|198214.7.peg.3040

14. 2-Phosphoglycolate phosphohydrolase, EC 3.1.3.18
   H2O + 2-Phosphoglycolate -> Phosphate + Glycolate  (cytosol_0)
   Genes: fig|198214.7.peg.4017

15. Glycolate oxygen 2 oxidoreductase, EC 1.1.3.15
   O2 + Glycolate -> H2O2 + Glyoxalate  (cytosol_0)
   Genes: ((fig|198214.7.peg.3591) or (fig|198214.7.peg.3590)) and unknown gene

16. 1 2 Ethanediol NAD oxidoreductase, EC 1.1.1.77
   NAD + 1,2-Ethanediol <-> NADH + H+ + Glycolaldehyde  (cytosol_0)
   Genes: fig|198214.7.peg.3347

17. glycolaldehyde:NAD+ oxidoreductase, EC 1.2.1.21
   H2O + NAD + Glycolaldehyde -> NADH + 2 H+ + Glycolate  (cytosol_0)
   Genes: fig|198214.7.peg.2131

Subsystem: Glyoxylate and dicarboxylate metabolism